Pathway: Nicotinate and nicotinamide metabolism - Lysinibacillus sp. PLM2
KEGG pathway lyp00760
Organism: Lysinibacillus sp. PLM2 (Prokaryotes > Bacteria > Bacilli > Lysinibacillus)
Projected from a reference pathway through KEGG orthologs, so not all of it need apply to this organism.
Class: Metabolism > Metabolism of cofactors and vitamins

[Reactions]
- Nicotinate D-ribonucleotide <=> Deamino-NAD+. ATP + Nicotinate D-ribonucleotide <=> Diphosphate + Deamino-NAD+ (R03005, EC 2.7.7.18). Catalysed by nicotinate-nucleotide adenylyltransferase: nadD (MTP04_24960).
- Deamino-NAD+ => NAD+. ATP + Deamino-NAD+ + Ammonia <=> AMP + Diphosphate + NAD+ (R00189, EC 6.3.1.5). Catalysed by NAD+ synthase: nadE (MTP04_34540).
- Methylitaconate <=> 2,3-Dimethylmaleate (R03070, EC 5.3.3.6). Catalysed by methylitaconate Delta-isomerase: yraM (MTP04_29940).
- Nicotinate D-ribonucleotide <=> Nicotinate. Nicotinate D-ribonucleotide + Diphosphate + ADP + Orthophosphate <=> Nicotinate + 5-Phospho-alpha-D-ribose 1-diphosphate + ATP + H2O + H+ (R01724, EC 6.3.4.21). Catalysed by nicotinate phosphoribosyltransferase: pncB (MTP04_34550).
- Nicotinate D-ribonucleoside <=> Nicotinate. Nicotinate D-ribonucleoside + Orthophosphate <=> Nicotinate + alpha-D-Ribose 1-phosphate + H+ (R02295, EC 2.4.2.1). Catalysed by purine-nucleoside phosphorylase: deoD (MTP04_17010).
- Nicotinamide D-ribonucleotide <=> NAD+. ATP + Nicotinamide D-ribonucleotide <=> Diphosphate + NAD+ (R00137, EC 2.7.7.18). Catalysed by nicotinate-nucleotide adenylyltransferase: nadD.
- NAD+ => NADP+. ATP + NAD+ <=> ADP + NADP+ (R00104, EC 2.7.1.23). Catalysed by NAD+ kinase: nadK1 (MTP04_10300).
- Nicotinamide-beta-riboside <=> Nicotinamide. Nicotinamide-beta-riboside + Orthophosphate <=> Nicotinamide + alpha-D-Ribose 1-phosphate (R02294, EC 2.4.2.1). Catalysed by purine-nucleoside phosphorylase: deoD.
